One subsystem of KBase model GCF_000092785.1, a genome-scale metabolic model of Waddlia chondrophila WSU 86-1044: 9 reactions and 5 genes.
The model file names no subsystems; reactions are grouped by the subsystem or pathway that their identifiers have in BiGG, VMH, KEGG or MetaCyc, so a group may be only a fragment of its pathway.

reaction | equation | compartment | EC | gene rule | PMID
D-ribulose 5-phosphate formate-lyase (L-3,4-dihydroxybutan-2-one 4-phosphate-forming) | D-Ribulose5-phosphate → Formate + H+ + 3-4-dihydroxy-2-butanone4-phosphate | cytosol | 4.1.99.12 | WCW_RS05255 | -
5-amino-6-(D-ribitylamino)uracil butanedionetransferase | 4--1-D-Ribitylamino-5-aminouracil + 3-4-dihydroxy-2-butanone4-phosphate ⇌ 2 H2O + Phosphate + H+ + 6-7-Dimethyl-8--1-D-ribityllumazine | cytosol | 2.5.1.78 | WCW_RS05250 | -
6,7-Dimethyl-8-(1-D-ribityl)lumazine:6,7-dimethyl-8-(1-D-ribityl)lumazine 2,3-butanediyltransferase | H+ + 2 6-7-Dimethyl-8--1-D-ribityllumazine → Riboflavin + 4--1-D-Ribitylamino-5-aminouracil | cytosol | 2.5.1.9 | WCW_RS03530 | -
ATP:riboflavin 5'-phosphotransferase | ATP + Riboflavin ⇌ ADP + FMN + H+ | cytosol | 2.7.1.26 | WCW_RS04140 | -
ATP:FMN adenylyltransferase | ATP + FMN → PPi + FAD | cytosol | 2.7.7.2 | WCW_RS04140 | -
GTP 7,8-8,9-dihydrolase (diphosphate-forming) | 3 H2O + GTP → PPi + Formate + 3 H+ + 2,5-Diamino-6-(5'-phosphoribosylamino)-4-pyrimidineone | cytosol | 3.5.4.25 | WCW_RS05255 | -
2,5-Diamino-6-hydroxy-4-(5-phosphoribosylamino)-pyrimidine 2-aminohydrolase | H2O + H+ + 2,5-Diamino-6-(5'-phosphoribosylamino)-4-pyrimidineone → NH3 + 5-Amino-6--5-phosphoribosylaminouracil | cytosol | 3.5.4.26 | WCW_RS05145 | -
5-amino-6-(5-phosphoribitylamino)uracil:NADP+ 1'-oxidoreductase | NADP + 5-Amino-6--5-phosphoribitylaminouracil ⇌ NADPH + H+ + 5-Amino-6--5-phosphoribosylaminouracil | cytosol | 1.1.1.193 | WCW_RS05145 | -
pyrimidine phosphatase | H2O + 5-Amino-6--5-phosphoribitylaminouracil → Phosphate + 4--1-D-Ribitylamino-5-aminouracil | cytosol | 3.1.3.-, 3.1.3.104 | - | -

Subsystem: Riboflavin metabolism